Fatty acid metabolism - Lynx rufus (bobcat) (part 2 of 2)
KEGG pathway lruf01212
Organism: Lynx rufus (bobcat) (Eukaryotes > Animals > Mammals > Carnivora)
Derived from the reference map by orthology, which does not show that the pathway is active here.

## beta-Oxidation (module M00087, complete in this genome)
Step 25: Butanoyl-CoA <=> Crotonoyl-CoA. Butanoyl-CoA + FAD <=> FADH2 + Crotonoyl-CoA (R01175, EC 1.3.3.6, 1.3.8.1, 1.3.8.7). Catalysed by acyl-CoA oxidase: ACOX1, ACOX3; butyryl-CoA dehydrogenase: ACADS; acyl-CoA dehydrogenase: ACADM; short-chain 2-methylacyl-CoA dehydrogenase: ACADSB.
Step 26: Crotonoyl-CoA <=> (S)-3-Hydroxybutanoyl-CoA. (S)-3-Hydroxybutanoyl-CoA <=> Crotonoyl-CoA + H2O (R03026, EC 4.2.1.17). Catalysed by enoyl-CoA hydratase: ECHS1; enoyl-CoA hydratase / 3-hydroxyacyl-CoA dehydrogenase / 3,2-trans-enoyl-CoA isomerase: EHHADH; enoyl-CoA hydratase / long-chain 3-hydroxyacyl-CoA dehydrogenase: HADHA.
Step 27: (S)-3-Hydroxybutanoyl-CoA <=> Acetoacetyl-CoA. (S)-3-Hydroxybutanoyl-CoA + NAD+ <=> Acetoacetyl-CoA + NADH + H+ (R01975, EC 1.1.1.35). Catalysed by 3-hydroxyacyl-CoA dehydrogenase: HADH; enoyl-CoA hydratase / 3-hydroxyacyl-CoA dehydrogenase / 3,2-trans-enoyl-CoA isomerase: EHHADH.
Step 28: Acetoacetyl-CoA <=> Acetyl-CoA. 2 Acetyl-CoA <=> CoA + Acetoacetyl-CoA (R00238, EC 2.3.1.16, 2.3.1.9). Catalysed by acetyl-CoA C-acetyltransferase: ACAT1, ACAT2; acetyl-CoA acyltransferase 2: ACAA2; acetyl-CoA acyltransferase: HADHB, 124509609; acetyl-CoA acyltransferase 1: ACAA1.

## Fatty acid elongation in mitochondria (module M00085, complete in this genome)
Step 1: Acyl-CoA + Acetyl-CoA => 3-Oxoacyl-CoA. Acyl-CoA + Acetyl-CoA <=> CoA + 3-Oxoacyl-CoA (R00391, EC 2.3.1.16). Catalysed by acetyl-CoA acyltransferase 2: ACAA2; acetyl-CoA acyltransferase: HADHB, 124509609.
Step 2: 3-Oxoacyl-CoA => (3S)-3-Hydroxyacyl-CoA. (3S)-3-Hydroxyacyl-CoA + NAD+ <=> 3-Oxoacyl-CoA + NADH + H+ (R01778, EC 1.1.1.211, 1.1.1.35). Catalysed by 3-hydroxyacyl-CoA dehydrogenase: HADH; enoyl-CoA hydratase / long-chain 3-hydroxyacyl-CoA dehydrogenase: HADHA.
Step 3: (3S)-3-Hydroxyacyl-CoA => trans-2,3-Dehydroacyl-CoA. (3S)-3-Hydroxyacyl-CoA <=> trans-2,3-Dehydroacyl-CoA + H2O (R02685, EC 4.2.1.17). Catalysed by enoyl-CoA hydratase: ECHS1; enoyl-CoA hydratase / long-chain 3-hydroxyacyl-CoA dehydrogenase: HADHA.
Step 4: trans-2,3-Dehydroacyl-CoA => Acyl-CoA. Acyl-CoA + NADP+ <=> trans-2,3-Dehydroacyl-CoA + NADPH + H+ (R07162, EC 1.3.1.38). Catalysed by mitochondrial enoyl-[acyl-carrier protein] reductase / trans-2-enoyl-CoA reductase: MECR.
Step 5: From the substrate of step 1: Butanoyl-CoA + Acetyl-CoA <=> 3-Oxohexanoyl-CoA. Reaction R01177 (ACAT1, ACAT2, ACAA2, HADHB, 124509609, ACAA1), as in step 24 of module M00087.
Step 6: 3-Oxohexanoyl-CoA <=> (S)-Hydroxyhexanoyl-CoA. Reaction R04748 (HADH, EHHADH, HADHA), as in step 23 of module M00087.
Step 7: (S)-Hydroxyhexanoyl-CoA <=> trans-Hex-2-enoyl-CoA. Reaction R04749 (ECHS1, EHHADH, HADHA), as in step 22 of module M00087.
Step 8: trans-Hex-2-enoyl-CoA => Hexanoyl-CoA. trans-Hex-2-enoyl-CoA + NADPH + H+ <=> Hexanoyl-CoA + NADP+ (R06985, EC 1.3.1.38). Catalysed by mitochondrial enoyl-[acyl-carrier protein] reductase / trans-2-enoyl-CoA reductase: MECR.
Step 9: Hexanoyl-CoA + Acetyl-CoA <=> 3-Oxooctanoyl-CoA. Reaction R04747 (ACAA2, HADHB, 124509609, ACAA1), as in step 20 of module M00087.
Step 10: 3-Oxooctanoyl-CoA <=> (S)-3-Hydroxyoctanoyl-CoA. Reaction R04745 (HADH, EHHADH, HADHA), as in step 19 of module M00087.
Step 11: (S)-3-Hydroxyoctanoyl-CoA <=> trans-Oct-2-enoyl-CoA. Reaction R04746 (ECHS1, EHHADH, HADHA), as in step 18 of module M00087.
Step 12: trans-Oct-2-enoyl-CoA => Octanoyl-CoA. Octanoyl-CoA + NADP+ <=> trans-Oct-2-enoyl-CoA + NADPH + H+ (R03776, EC 1.3.1.38). Catalysed by mitochondrial enoyl-[acyl-carrier protein] reductase / trans-2-enoyl-CoA reductase: MECR.
Step 13: Octanoyl-CoA + Acetyl-CoA <=> 3-Oxodecanoyl-CoA. Reaction R03778 (ACAA2, HADHB, 124509609, ACAA1), as in step 16 of module M00087.
Step 14: 3-Oxodecanoyl-CoA <=> (S)-Hydroxydecanoyl-CoA. Reaction R04743 (HADH, EHHADH, HADHA), as in step 15 of module M00087.
Step 15: (S)-Hydroxydecanoyl-CoA <=> trans-Dec-2-enoyl-CoA. Reaction R04744 (ECHS1, EHHADH, HADHA), as in step 14 of module M00087.
Step 16: trans-Dec-2-enoyl-CoA => Decanoyl-CoA. Decanoyl-CoA + NADP+ <=> trans-Dec-2-enoyl-CoA + NADPH + H+ (R04753, EC 1.3.1.38). Catalysed by mitochondrial enoyl-[acyl-carrier protein] reductase / trans-2-enoyl-CoA reductase: MECR.
Step 17: Decanoyl-CoA + Acetyl-CoA <=> 3-Oxododecanoyl-CoA. Reaction R04742 (ACAA2, HADHB, 124509609, ACAA1), as in step 12 of module M00087.
Step 18: 3-Oxododecanoyl-CoA <=> (S)-3-Hydroxydodecanoyl-CoA. Reaction R04741 (HADH, EHHADH, HADHA), as in step 11 of module M00087.
Step 19: (S)-3-Hydroxydodecanoyl-CoA <=> 2-trans-Dodecenoyl-CoA. Reaction R04170 (ECHS1, EHHADH, HADHA), as in step 10 of module M00087.
Step 20: 2-trans-Dodecenoyl-CoA => Lauroyl-CoA. Lauroyl-CoA + NADP+ <=> 2-trans-Dodecenoyl-CoA + NADPH + H+ (R03856, EC 1.3.1.38). Catalysed by mitochondrial enoyl-[acyl-carrier protein] reductase / trans-2-enoyl-CoA reductase: MECR.
Step 21: Lauroyl-CoA + Acetyl-CoA <=> 3-Oxotetradecanoyl-CoA. Reaction R03858 (ACAA2, HADHB, 124509609, ACAA1), as in step 8 of module M00087.
Step 22: 3-Oxotetradecanoyl-CoA <=> (S)-3-Hydroxytetradecanoyl-CoA. Reaction R04739 (HADH, EHHADH, HADHA), as in step 7 of module M00087.
Step 23: (S)-3-Hydroxytetradecanoyl-CoA <=> trans-Tetradec-2-enoyl-CoA. Reaction R04740 (ECHS1, EHHADH, HADHA), as in step 6 of module M00087.
Step 24: trans-Tetradec-2-enoyl-CoA => Tetradecanoyl-CoA. Tetradecanoyl-CoA + NADP+ <=> trans-Tetradec-2-enoyl-CoA + NADPH + H+ (R03989, EC 1.3.1.38). Catalysed by mitochondrial enoyl-[acyl-carrier protein] reductase / trans-2-enoyl-CoA reductase: MECR.
Step 25: Tetradecanoyl-CoA + Acetyl-CoA <=> 3-Oxopalmitoyl-CoA. Reaction R03991 (ACAA2, HADHB, 124509609, ACAA1), as in step 4 of module M00087.
Step 26: 3-Oxopalmitoyl-CoA <=> (S)-3-Hydroxyhexadecanoyl-CoA. Reaction R04737 (HADH, EHHADH, HADHA), as in step 3 of module M00087.
Step 27: (S)-3-Hydroxyhexadecanoyl-CoA <=> trans-Hexadec-2-enoyl-CoA. Reaction R04738 (ECHS1, EHHADH, HADHA), as in step 2 of module M00087.
Step 28: trans-Hexadec-2-enoyl-CoA => Palmitoyl-CoA. Palmitoyl-CoA + NADP+ <=> trans-Hexadec-2-enoyl-CoA + NADPH + H+ (R01278, EC 1.3.1.38). Catalysed by mitochondrial enoyl-[acyl-carrier protein] reductase / trans-2-enoyl-CoA reductase: MECR.

## beta-Oxidation, peroxisome, VLCFA (module M00861, complete in this genome)
Step 1: (6Z,9Z,12Z,15Z,18Z,21Z)-Tetracosahexaenoyl-CoA => (2E,6Z,9Z,12Z,15Z,18Z,21Z)-Tetracosaheptaenoyl-CoA. (6Z,9Z,12Z,15Z,18Z,21Z)-Tetracosahexaenoyl-CoA + Oxygen <=> (2E,6Z,9Z,12Z,15Z,18Z,21Z)-Tetracosaheptaenoyl-CoA + Hydrogen peroxide (R07934, EC 1.3.3.6). Catalysed by acyl-CoA oxidase: ACOX1, ACOX3.
Step 2: (2E,6Z,9Z,12Z,15Z,18Z,21Z)-Tetracosaheptaenoyl-CoA => (3R,6Z,9Z,12Z,15Z,18Z,21Z)-3-Hydroxytetracosahexaenoyl-CoA. (3R,6Z,9Z,12Z,15Z,18Z,21Z)-3-Hydroxytetracosahexaenoyl-CoA <=> (2E,6Z,9Z,12Z,15Z,18Z,21Z)-Tetracosaheptaenoyl-CoA + H2O (R07935, EC 4.2.1.119). Catalysed by (3R)-3-hydroxyacyl-CoA dehydrogenase / 3a,7a,12a-trihydroxy-5b-cholest-24-enoyl-CoA hydratase / enoyl-CoA hydratase 2: HSD17B4 (124515159).
Step 3: (3R,6Z,9Z,12Z,15Z,18Z,21Z)-3-Hydroxytetracosahexaenoyl-CoA => (6Z,9Z,12Z,15Z,18Z,21Z)-3-Oxotetracosahexaenoyl-CoA. (3R,6Z,9Z,12Z,15Z,18Z,21Z)-3-Hydroxytetracosahexaenoyl-CoA + NAD+ <=> (6Z,9Z,12Z,15Z,18Z,21Z)-3-Oxotetracosahexaenoyl-CoA + NADH + H+ (R07936, EC 1.1.1.-). Catalysed by (3R)-3-hydroxyacyl-CoA dehydrogenase / 3a,7a,12a-trihydroxy-5b-cholest-24-enoyl-CoA hydratase / enoyl-CoA hydratase 2: HSD17B4.
Step 4: (6Z,9Z,12Z,15Z,18Z,21Z)-3-Oxotetracosahexaenoyl-CoA => (4Z,7Z,10Z,13Z,16Z,19Z)-Docosahexaenoyl-CoA. (4Z,7Z,10Z,13Z,16Z,19Z)-Docosahexaenoyl-CoA + Acetyl-CoA <=> CoA + (6Z,9Z,12Z,15Z,18Z,21Z)-3-Oxotetracosahexaenoyl-CoA (R07937, EC 2.3.1.16, 2.3.1.176). Catalysed by acetyl-CoA acyltransferase 1: ACAA1; sterol carrier protein 2: SCP2 (124515360).
Step 5: New starting compound: (6Z,9Z,12Z,15Z,18Z)-Tetracosapentaenoyl-CoA => (2E,6Z,9Z,12Z,15Z,18Z)-Tetracosahexaenoyl-CoA. (6Z,9Z,12Z,15Z,18Z)-Tetracosapentaenoyl-CoA + Oxygen <=> (2E,6Z,9Z,12Z,15Z,18Z)-Tetracosahexaenoyl-CoA + Hydrogen peroxide (R07950, EC 1.3.3.6). Catalysed by acyl-CoA oxidase: ACOX1, ACOX3.
Step 6: (2E,6Z,9Z,12Z,15Z,18Z)-Tetracosahexaenoyl-CoA => (3R,6Z,9Z,12Z,15Z,18Z)-3-Hydroxytetracosapentaenoyl-CoA. (3R,6Z,9Z,12Z,15Z,18Z)-3-Hydroxytetracosapentaenoyl-CoA <=> (2E,6Z,9Z,12Z,15Z,18Z)-Tetracosahexaenoyl-CoA + H2O (R07951, EC 4.2.1.119). Catalysed by (3R)-3-hydroxyacyl-CoA dehydrogenase / 3a,7a,12a-trihydroxy-5b-cholest-24-enoyl-CoA hydratase / enoyl-CoA hydratase 2: HSD17B4.
Step 7: (3R,6Z,9Z,12Z,15Z,18Z)-3-Hydroxytetracosapentaenoyl-CoA => (6Z,9Z,12Z,15Z,18Z)-3-Oxotetracosapentaenoyl-CoA. (3R,6Z,9Z,12Z,15Z,18Z)-3-Hydroxytetracosapentaenoyl-CoA + NAD+ <=> (6Z,9Z,12Z,15Z,18Z)-3-Oxotetracosapentaenoyl-CoA + NADH + H+ (R07952, EC 1.1.1.-). Catalysed by (3R)-3-hydroxyacyl-CoA dehydrogenase / 3a,7a,12a-trihydroxy-5b-cholest-24-enoyl-CoA hydratase / enoyl-CoA hydratase 2: HSD17B4.
Step 8: (6Z,9Z,12Z,15Z,18Z)-3-Oxotetracosapentaenoyl-CoA => (4Z,7Z,10Z,13Z,16Z)-Docosapentaenoyl-CoA. (4Z,7Z,10Z,13Z,16Z)-Docosapentaenoyl-CoA + Acetyl-CoA <=> CoA + (6Z,9Z,12Z,15Z,18Z)-3-Oxotetracosapentaenoyl-CoA (R07953, EC 2.3.1.16, 2.3.1.176). Catalysed by acetyl-CoA acyltransferase 1: ACAA1; sterol carrier protein 2: SCP2.

## Fatty acid biosynthesis, initiation (module M00082, complete in this genome)
Step 1: Acetyl-CoA => Malonyl-CoA. ATP + Acetyl-CoA + HCO3- <=> ADP + Orthophosphate + Malonyl-CoA (R00742, EC 6.4.1.2). Catalysed by acetyl-CoA carboxylase / biotin carboxylase 1: ACACA (124513125).
Step 2: Malonyl-CoA => Malonyl-[acyl-carrier protein]. Malonyl-CoA + Acyl-carrier protein <=> CoA + Malonyl-[acyl-carrier protein] (R01626, EC 2.3.1.39, 2.3.1.85). Catalysed by [acyl-carrier-protein] S-malonyltransferase: MCAT (124502498); fatty acid synthase, animal type: FASN.
Step 3: From the substrate of step 1: Acetyl-CoA => Acetyl-[acyl-carrier protein]. Acetyl-CoA + Acyl-carrier protein <=> CoA + Acetyl-[acyl-carrier protein] (R01624, EC 2.3.1.85). Catalysed by fatty acid synthase, animal type: FASN.
Step 4: Acetyl-[acyl-carrier protein] + Malonyl-[acyl-carrier protein] => Acetoacetyl-[acp]. Reaction R04355 (FASN, OXSM), as in step 1 of module M00083.

## Further reactions
  Hexadecanoic acid => Palmitoyl-CoA. ATP + Hexadecanoic acid + CoA <=> AMP + Palmitoyl-CoA + Diphosphate (R01280, EC 6.2.1.3). Catalysed by long-chain-fatty-acid---CoA ligase: ACSL5 (124507142), ACSL4 (124513855), ACSL3 (124514704), ACSL1 (124520072), ACSL6 (124523164); long-chain-fatty-acid---CoA ligase: 124522817, 124524445, ACSBG1 (124527859).
  Hexadecanoyl-[acp] => Hexadecanoic acid. Hexadecanoyl-[acp] + H2O <=> Acyl-carrier protein + Hexadecanoic acid (R01706, EC 2.3.1.85). Catalysed by fatty acid synthase, animal type: FASN.
  Hexadecanoyl-[acp] => 3-Oxostearoyl-[acp]. Hexadecanoyl-[acp] + Malonyl-[acyl-carrier protein] <=> 3-Oxostearoyl-[acp] + Acyl-carrier protein + CO2 (R07762, EC 2.3.1.179, 2.3.1.199). Catalysed by 3-oxoacyl-[acyl-carrier-protein] synthase II: OXSM; elongation of very long chain fatty acids protein 6: ELOVL6 (124520474).
  Palmitoyl-CoA => Hexadecanoic acid. Palmitoyl-CoA + H2O <=> CoA + Hexadecanoic acid (R01274, EC 3.1.2.22). Catalysed by palmitoyl-protein thioesterase: PPT1 (124515800), PPT2 (124528021).
  Palmitoyl-CoA => 3-Oxostearoyl-CoA. Malonyl-CoA + Palmitoyl-CoA <=> 3-Oxostearoyl-CoA + CoA + CO2 (R07758, EC 2.3.1.199). Catalysed by elongation of very long chain fatty acids protein 6: ELOVL6.
  3-Oxostearoyl-CoA => 3-Hydroxyoctadecanoyl-CoA. 3-Oxostearoyl-CoA + NADPH + H+ <=> 3-Hydroxyoctadecanoyl-CoA + NADP+ (R07759, EC 1.1.1.330). Catalysed by 17beta-estradiol 17-dehydrogenase / very-long-chain 3-oxoacyl-CoA reductase: HSD17B12 (124505199).
  3-Hydroxyoctadecanoyl-CoA => (2E)-Octadecenoyl-CoA. 3-Hydroxyoctadecanoyl-CoA <=> (2E)-Octadecenoyl-CoA + H2O (R07760, EC 4.2.1.134). Catalysed by very-long-chain (3R)-3-hydroxyacyl-CoA dehydratase: HACD4 (124501031), HACD1 (124502073), HACD3 (124508483), HACD2 (124526466).
  (2E)-Octadecenoyl-CoA => Stearoyl-CoA. (2E)-Octadecenoyl-CoA + NADPH + H+ <=> Stearoyl-CoA + NADP+ (R07761, EC 1.3.1.93). Catalysed by very-long-chain enoyl-CoA reductase: TECR (124523238).
  Links Stearoyl-CoA and Oleoyl-CoA. Stearoyl-CoA + 2 Ferrocytochrome b5 + Oxygen + 2 H+ <=> Oleoyl-CoA + 2 Ferricytochrome b5 + 2 H2O (R02222, EC 1.14.19.1). Catalysed by stearoyl-CoA desaturase (Delta-9 desaturase): SCD (124507062), SCD5 (124520666).
  Linoleoyl-CoA => gamma-Linolenoyl-CoA. Linoleoyl-CoA + 2 Ferrocytochrome b5 + Oxygen + 2 H+ <=> gamma-Linolenoyl-CoA + 2 Ferricytochrome b5 + 2 H2O (R03814, EC 1.14.19.3). Catalysed by acyl-CoA 6-desaturase (Delta-6 desaturase): FADS2 (124505588).
  (9Z,12Z,15Z)-Octadecatrienoyl-CoA => (6Z,9Z,12Z,15Z)-Octadecatetraenoyl-CoA. (9Z,12Z,15Z)-Octadecatrienoyl-CoA + 2 Ferrocytochrome b5 + Oxygen + 2 H+ <=> (6Z,9Z,12Z,15Z)-Octadecatetraenoyl-CoA + 2 Ferricytochrome b5 + 2 H2O (R07933, EC 1.14.19.3). Catalysed by acyl-CoA 6-desaturase (Delta-6 desaturase): FADS2.
  Oleoyl-CoA => (6Z,9Z)-Octadecadienoyl-CoA. Oleoyl-CoA + 2 Ferrocytochrome b5 + Oxygen + 2 H+ <=> (6Z,9Z)-Octadecadienoyl-CoA + 2 Ferricytochrome b5 + 2 H2O (R12167, EC 1.14.19.3). Catalysed by acyl-CoA 6-desaturase (Delta-6 desaturase): FADS2.
  L-Palmitoylcarnitine => Palmitoyl-CoA. Palmitoyl-CoA + L-Carnitine <=> CoA + L-Palmitoylcarnitine (R01923, EC 2.3.1.21). Catalysed by carnitine O-palmitoyltransferase 1, liver isoform: CPT1A (124504618); carnitine O-palmitoyltransferase 2: CPT2 (124515655); carnitine O-palmitoyltransferase 1, muscle isoform: CPT1B (124502379); carnitine O-palmitoyltransferase 1, brain isoform: CPT1C (124510897).
  (9Z,12Z,15Z,18Z,21Z)-Tetracosapentaenoyl-CoA => (6Z,9Z,12Z,15Z,18Z,21Z)-Tetracosahexaenoyl-CoA. (9Z,12Z,15Z,18Z,21Z)-Tetracosapentaenoyl-CoA + 2 Ferrocytochrome b5 + Oxygen + 2 H+ <=> (6Z,9Z,12Z,15Z,18Z,21Z)-Tetracosahexaenoyl-CoA + 2 Ferricytochrome b5 + 2 H2O (R11110, EC 1.14.19.3). Catalysed by acyl-CoA 6-desaturase (Delta-6 desaturase): FADS2.
  (9Z,12Z,15Z,18Z)-Tetracosatetraenoyl-CoA => (6Z,9Z,12Z,15Z,18Z)-Tetracosapentaenoyl-CoA. (9Z,12Z,15Z,18Z)-Tetracosatetraenoyl-CoA + 2 Ferrocytochrome b5 + Oxygen + 2 H+ <=> (6Z,9Z,12Z,15Z,18Z)-Tetracosapentaenoyl-CoA + 2 Ferricytochrome b5 + 2 H2O (R11111, EC 1.14.19.3). Catalysed by acyl-CoA 6-desaturase (Delta-6 desaturase): FADS2.
  Icosenoyl-CoA => (8Z,11Z)-Icosadienoyl-CoA. Icosenoyl-CoA + 2 Ferrocytochrome b5 + Oxygen + 2 H+ <=> (8Z,11Z)-Icosadienoyl-CoA + 2 Ferricytochrome b5 + 2 H2O (R12168, EC 1.14.19.3). Catalysed by acyl-CoA 6-desaturase (Delta-6 desaturase): FADS2.
  (8Z,11Z)-Icosadienoyl-CoA => (5Z,8Z,11Z)-Icosatrienoyl-CoA. (8Z,11Z)-Icosadienoyl-CoA + 2 Ferrocytochrome b5 + Oxygen + 2 H+ <=> (5Z,8Z,11Z)-Icosatrienoyl-CoA + 2 Ferricytochrome b5 + 2 H2O (R12169, EC 1.14.19.44). Catalysed by acyl-CoA (8-3)-desaturase (Delta-5 desaturase): FADS1 (124505586).
  (11Z,14Z,17Z)-Icosatrienoyl-CoA => (8Z,11Z,14Z,17Z)-Icosatetraenoyl-CoA. (11Z,14Z,17Z)-Icosatrienoyl-CoA + 2 Ferrocytochrome b5 + Oxygen + 2 H+ <=> (8Z,11Z,14Z,17Z)-Icosatetraenoyl-CoA + 2 Ferricytochrome b5 + 2 H2O (R12170, EC 1.14.19.3). Catalysed by acyl-CoA 6-desaturase (Delta-6 desaturase): FADS2.
  (8Z,11Z,14Z,17Z)-Icosatetraenoyl-CoA => (5Z,8Z,11Z,14Z,17Z)-Icosapentaenoyl-CoA. (8Z,11Z,14Z,17Z)-Icosatetraenoyl-CoA + 2 Ferrocytochrome b5 + Oxygen + 2 H+ <=> (5Z,8Z,11Z,14Z,17Z)-Icosapentaenoyl-CoA + 2 Ferricytochrome b5 + 2 H2O (R11060, EC 1.14.19.44). Catalysed by acyl-CoA (8-3)-desaturase (Delta-5 desaturase): FADS1.
  (11Z,14Z)-Icosadienoyl-CoA => 8,11,14-Eicosatrienoyl-CoA. (11Z,14Z)-Icosadienoyl-CoA + 2 Ferrocytochrome b5 + Oxygen + 2 H+ <=> 8,11,14-Eicosatrienoyl-CoA + 2 Ferricytochrome b5 + 2 H2O (R12171, EC 1.14.19.3). Catalysed by acyl-CoA 6-desaturase (Delta-6 desaturase): FADS2.
  8,11,14-Eicosatrienoyl-CoA => Arachidonyl-CoA. 8,11,14-Eicosatrienoyl-CoA + 2 Ferrocytochrome b5 + Oxygen + 2 H+ <=> Arachidonyl-CoA + 2 Ferricytochrome b5 + 2 H2O (R11059, EC 1.14.19.44). Catalysed by acyl-CoA (8-3)-desaturase (Delta-5 desaturase): FADS1.
  Malonate => Malonyl-CoA. ATP + Malonate + CoA <=> AMP + Diphosphate + Malonyl-CoA (R12300, EC 6.2.1.76, 6.2.1.-). Catalysed by malonyl-CoA/methylmalonyl-CoA synthetase: ACSF3 (124511586).

## Other genes on the map
  ELOVL2 (124528008): elongation of very long chain fatty acids protein 2 [K10205; EC 2.3.1.199]
  ELOVL5 (124529429): elongation of very long chain fatty acids protein 5 isoform X1 [K10244; EC 2.3.1.199]
  ELOVL1 (124514670): elongation of very long chain fatty acids protein 1 isoform X1 [K10247; EC 2.3.1.199]
  ELOVL3 (124506785): elongation of very long chain fatty acids protein 3-like [K10248; EC 2.3.1.199]
  ELOVL4 (124529064): elongation of very long chain fatty acids protein 4 [K10249; EC 2.3.1.199]
  ELOVL7 (124517478): elongation of very long chain fatty acids protein 7 [K10250; EC 2.3.1.199]
  HSD17B8 (124528139): 17beta-estradiol 17-dehydrogenase / 3alpha(17beta)-hydroxysteroid dehydrogenase (NAD+) / 3-oxoacyl-[acyl-carrier protein] reductase alpha subunit [K13370; EC 1.1.1.62, 1.1.1.239]

## Modules complete in this genome
  beta-Oxidation, acyl-CoA synthesis (M00086)
  Fatty acid elongation in endoplasmic reticulum (M00415)
  Fatty acid biosynthesis, initiation (M00082)
  Fatty acid biosynthesis, elongation (M00083)
  Fatty acid elongation in mitochondria (M00085)
  beta-Oxidation (M00087)
  beta-Oxidation, peroxisome, VLCFA (M00861)
  Fatty acid biosynthesis in mitochondria, animals (M00873)
